Lactobacillus acetotolerans DSM 20749 = JCM 3825 (Tjmoutinho/Lactobacillus): Cysteine and methionine metabolism
Organism: Lactobacillus acetotolerans DSM 20749 = JCM 3825
5 reactions and 9 genes.
The model file names no subsystems; reactions are grouped by the subsystem or pathway that their identifiers have in BiGG, VMH, KEGG or MetaCyc, so a group may be only a fragment of its pathway.

1. Methylthioadenosine methylthioribohydrolase (rxn01021_c), EC 3.2.2.16, 3.2.2.9
   H2O + 5-Methylthioadenosine <=> Adenine + 5-Methylthio-D-ribose  (cytosol)
   Genes: 1423714_._3_._peg_._274 and 1423714_._3_._peg_._274

2. S-Adenosyl-L-homocysteine homocysteinylribohydrolase (rxn00143_c), EC 3.2.2.9
   H2O + S-Adenosyl-homocysteine <=> Adenine + S-Ribosylhomocysteine  (cytosol)
   Genes: 1423714_._3_._peg_._274 and 1423714_._3_._peg_._274

3. ATP:S5-methyl-5-thio-D-ribose 1-phosphotransferase (rxn02894_c), EC 2.7.1.100
   ATP + 5-Methylthio-D-ribose <=> ADP + H+ + methylthioribose-1-phosphate  (cytosol)
   Genes: 1423714_._3_._peg_._1704

4. ATP:L-methionine S-adenosyltransferase (rxn00126_c), EC 2.5.1.6
   H2O + ATP + L-Methionine => Phosphate + PPi + S-Adenosyl-L-methionine + H+  (cytosol)
   Genes: 1423714_._3_._peg_._1288 or 1423714_._3_._peg_._1289

5. 3-Mercaptolactate:NAD+ oxidoreductase (rxn02228_c), EC 1.1.1.27
   NAD + 3-Mercaptolactate <=> NADH + H+ + Mercaptopyruvate  (cytosol)
   Genes: 1423714_._3_._peg_._1556 or 1423714_._3_._peg_._1557 or 1423714_._3_._peg_._2081 or 1423714_._3_._peg_._2119 or 1423714_._3_._peg_._2142